Metabolic pathways - Streptomyces incarnatus (part 8 of 9)
KEGG pathway sinn01100
Organism: Streptomyces incarnatus (Prokaryotes > Bacteria > Actinomycetota > Streptomyces)
Projected from a reference pathway through KEGG orthologs, so not all of it need apply to this organism.

## Further reactions
* L-Formylkynurenine <=> Formylanthranilate. L-Formylkynurenine + H2O <=> Formylanthranilate + L-Alanine (R03936, EC 3.7.1.3). Catalysed by kynureninase: ABB07_17905.
* Anthranilate <=> L-Kynurenine. L-Kynurenine + H2O <=> Anthranilate + L-Alanine (R00987, EC 3.7.1.3). Catalysed by kynureninase: ABB07_17905.
* 2-Aminophenol <=> 2-Aminophenoxazin-3-one. 4 2-Aminophenol + 3 Oxygen <=> 2 2-Aminophenoxazin-3-one + 6 H2O (R00074, EC 1.10.3.4). Catalysed by o-aminophenol oxidase: ABB07_08015.
* 3-Hydroxyanthranilate <=> Cinnavalininate. 2 3-Hydroxyanthranilate + 4 Oxygen <=> Cinnavalininate + 2 Superoxide + 2 Hydrogen peroxide + 2 H+ (R02670, EC 1.11.1.21, 1.11.1.6). Catalysed by catalase: ABB07_07490, ABB07_13080; catalase-peroxidase: ABB07_02200, ABB07_04155.
* Nicotinate D-ribonucleotide <=> Nicotinate. Nicotinate D-ribonucleotide + Diphosphate + ADP + Orthophosphate <=> Nicotinate + 5-Phospho-alpha-D-ribose 1-diphosphate + ATP + H2O + H+ (R01724, EC 6.3.4.21). Catalysed by nicotinate phosphoribosyltransferase: ABB07_23385.
* Nicotinate <=> Nicotinamide. Nicotinamide + H2O <=> Nicotinate + Ammonia (R01268, EC 3.5.1.19). Catalysed by nicotinamidase/pyrazinamidase: ABB07_23380.
* Nicotinate D-ribonucleotide <=> Deamino-NAD+. Deamino-NAD+ + H2O <=> AMP + Nicotinate D-ribonucleotide (R03004, EC 3.6.1.22). Catalysed by NAD+ diphosphatase: ABB07_13195.
* Nicotinate D-ribonucleotide <=> Nicotinate D-ribonucleoside. Nicotinate D-ribonucleotide + H2O <=> Nicotinate D-ribonucleoside + Orthophosphate (R03346, EC 3.1.3.5). Catalysed by 5'-nucleotidase: ABB07_30565; 5'-nucleotidase: ABB07_23730.
* Nicotinate D-ribonucleoside <=> Nicotinate. Nicotinate D-ribonucleoside + Orthophosphate <=> Nicotinate + alpha-D-Ribose 1-phosphate + H+ (R02295, EC 2.4.2.1). Catalysed by purine-nucleoside phosphorylase: ABB07_14360.
* NAD+ <=> NADP+. ATP + NAD+ <=> ADP + NADP+ (R00104, EC 2.7.1.23). Catalysed by NAD+ kinase: ppnK (ABB07_29640), ABB07_34090.
* NAD+ <=> Nicotinamide. NAD+ + Histone N6-acetyl-L-lysine + H2O <=> Nicotinamide + Histone-L-lysine + O-Acetyl-ADP-ribose + H+ (R10633, EC 2.3.1.286). Catalysed by NAD-dependent protein deacetylase/lipoamidase: ABB07_06505.
* NAD+ <=> Nicotinamide. NAD+ + Protein N6-acetyl-L-lysine + H2O <=> Nicotinamide + Protein lysine + O-Acetyl-ADP-ribose + H+ (R10634, EC 2.3.1.286). Catalysed by NAD-dependent protein deacetylase/lipoamidase: ABB07_06505.
* dGDP <=> dGTP. dGTP + Pyruvate <=> dGDP + Phosphoenolpyruvate (R01858, EC 2.7.1.40). Catalysed by pyruvate kinase: ABB07_12050, ABB07_28305.
* dGDP <=> dGMP. ATP + dGMP <=> ADP + dGDP (R02090, EC 2.7.4.8). Catalysed by guanylate kinase: ABB07_31415.
* dCDP <=> dCMP. ATP + dCMP <=> ADP + dCDP (R01665, EC 2.7.4.25). Catalysed by CMP/dCMP kinase: ABB07_29750.
* Links Enzyme N6-(lipoyl)lysine + 4-Methyl-2-oxopentanoate and [Dihydrolipoyllysine-residue (2-methylpropanoyl)transferase] S-(3-methylbutanoyl)dihydrolipoyllysine. 4-Methyl-2-oxopentanoate + Enzyme N6-(lipoyl)lysine <=> [Dihydrolipoyllysine-residue (2-methylpropanoyl)transferase] S-(3-methylbutanoyl)dihydrolipoyllysine + CO2 (R01702, EC 1.2.4.4). Catalysed by 2-oxoisovalerate dehydrogenase E1 component subunit alpha: ABB07_18740, ABB07_18795; 2-oxoisovalerate dehydrogenase E1 component subunit beta: ABB07_18735, ABB07_18790.
* L-Alanine <=> Pyruvate. L-Alanine + NAD+ + H2O <=> Pyruvate + Ammonia + NADH + H+ (R00396, EC 1.4.1.1). Catalysed by alanine dehydrogenase: ABB07_29690.
* L-Alanine <=> D-Alanine (R00401, EC 5.1.1.1). Catalysed by alanine racemase: ABB07_15325.
* Formate <=> CO2. Formate + NAD+ <=> H+ + CO2 + NADH (R00519, EC 1.17.1.9). Catalysed by formate dehydrogenase major subunit: ABB07_35645; formate dehydrogenase iron-sulfur subunit: ABB07_35670; formate dehydrogenase subunit gamma: ABB07_30220.
* L-Citrulline <=> L-Arginine. L-Arginine + H2O <=> L-Citrulline + Ammonia (R00552, EC 3.5.3.6). Catalysed by arginine deiminase: ABB07_08545.
* 4-Guanidinobutanamide <=> 4-Guanidinobutanoate. 4-Guanidinobutanamide + H2O <=> 4-Guanidinobutanoate + Ammonia (R03180, EC 3.5.1.4). Catalysed by amidase: ABB07_03715, ABB07_04005, ABB07_33135.
* D-Arginine <=> 5-Guanidino-2-oxopentanoate. D-Arginine + H2O + Oxygen <=> 5-Guanidino-2-oxopentanoate + Ammonia + Hydrogen peroxide (R02923, EC 1.4.3.3). Catalysed by D-amino-acid oxidase: ABB07_05055, ABB07_37290.
* Indole <=> L-Tryptophan. L-Serine + Indole <=> L-Tryptophan + H2O (R00674, EC 4.2.1.20). Catalysed by tryptophan synthase alpha chain: ABB07_28180; tryptophan synthase beta chain: ABB07_28175.
* 3-Dehydroshikimate <=> Shikimate. Shikimate + NAD+ <=> 3-Dehydroshikimate + NADH + H+ (R06847, EC 1.1.1.24). Catalysed by quinate/shikimate dehydrogenase (NAD+): ABB07_05435.
* Pyridoxal phosphate <=> Pyridoxamine phosphate. Pyridoxamine phosphate + H2O + Oxygen <=> Pyridoxal phosphate + Ammonia + Hydrogen peroxide (R00277, EC 1.4.3.5). Catalysed by pyridoxamine 5'-phosphate oxidase: ABB07_21250, ABB07_21460.
* D-Glucono-1,5-lactone <=> beta-D-Glucose. beta-D-Glucose + NAD+ <=> D-Glucono-1,5-lactone + NADH + H+ (R01520, EC 1.1.1.47). Catalysed by glucose 1-dehydrogenase: ABB07_04220.
* D-Glucono-1,5-lactone <=> beta-D-Glucose. beta-D-Glucose + NADP+ <=> D-Glucono-1,5-lactone + NADPH + H+ (R01521, EC 1.1.1.47). Catalysed by glucose 1-dehydrogenase: ABB07_04220.
* D-Gluconic acid <=> 6-Phospho-D-gluconate. ATP + D-Gluconic acid <=> ADP + 6-Phospho-D-gluconate (R01737, EC 2.7.1.12). Catalysed by gluconokinase: ABB07_30240, ABB07_37405.
* Tryptamine <=> Indole-3-acetaldehyde. Tryptamine + H2O + Oxygen <=> Indole-3-acetaldehyde + Ammonia + Hydrogen peroxide (R02173, EC 1.4.3.4). Catalysed by monoamine oxidase: ABB07_37305.
* 3-Hydroxy-9,10-secoandrosta-1,3,5(10)-triene-9,17-dione <=> 3,4-Dihydroxy-9,10-secoandrosta-1,3,5(10)-triene-9,17-dione. 3-Hydroxy-9,10-secoandrosta-1,3,5(10)-triene-9,17-dione + Reduced FMN + Oxygen <=> 3,4-Dihydroxy-9,10-secoandrosta-1,3,5(10)-triene-9,17-dione + FMN + H2O (R09819, EC 1.14.14.12). Catalysed by 3-hydroxy-9,10-secoandrosta-1,3,5(10)-triene-9,17-dione monooxygenase reductase component: ABB07_21410.
* 3-[(3aS,4S,7aS)-7a-Methyl-1,5-dioxo-octahydro-1H-inden-4-yl]propanoate <=> 3-[(3aS,4S,7aS)-7a-Methyl-1,5-dioxo-octahydro-1H-inden-4-yl]propanoyl-CoA. ATP + 3-[(3aS,4S,7aS)-7a-Methyl-1,5-dioxo-octahydro-1H-inden-4-yl]propanoate + CoA <=> AMP + Diphosphate + 3-[(3aS,4S,7aS)-7a-Methyl-1,5-dioxo-octahydro-1H-inden-4-yl]propanoyl-CoA (R10769, EC 6.2.1.41). Catalysed by HIP---CoA ligase: ABB07_21530.
* Thymine <=> Thymidine. Thymidine + Orthophosphate <=> Thymine + 2-Deoxy-D-ribose 1-phosphate (R01570, EC 2.4.2.4). Catalysed by thymidine phosphorylase: ABB07_14475.
* Thymidine <=> dTMP. ATP + Thymidine <=> ADP + dTMP (R01567, EC 2.7.1.21). Catalysed by thymidine kinase: ABB07_09650.
* dTTP <=> dTMP. dTTP + H2O <=> dTMP + Diphosphate (R11323, EC 3.6.1.-). Catalysed by nucleoside triphosphate pyrophosphatase: ABB07_14325.
* Thymidine <=> dTMP. dTMP + H2O <=> Thymidine + Orthophosphate (R01569, EC 3.1.3.5). Catalysed by 5'-nucleotidase: ABB07_30565; 5'-nucleotidase: ABB07_23730.
* 7,8-Diaminononanoate <=> 8-Amino-7-(carboxyamino)nonanoate. 7,8-Diaminononanoate + CO2 <=> 8-Amino-7-(carboxyamino)nonanoate (R12933, EC 6.3.3.3). Catalysed by dethiobiotin synthetase: ABB07_32585.
* 3-Hydroxypimeloyl-CoA <=> 3-Oxopimeloyl-CoA. 3-Hydroxypimeloyl-CoA + NAD+ <=> 3-Oxopimeloyl-CoA + NADH + H+ (R05305, EC 1.1.1.35). Catalysed by 3-hydroxyacyl-CoA dehydrogenase / enoyl-CoA hydratase / 3-hydroxybutyryl-CoA epimerase: ABB07_05090.
* 3-Oxopimeloyl-CoA <=> Glutaryl-CoA. 3-Oxopimeloyl-CoA + CoA <=> Glutaryl-CoA + Acetyl-CoA (R05586, EC 2.3.1.16). Catalysed by acetyl-CoA acyltransferase: ABB07_26640, ABB07_34040, ABB07_08305, ABB07_32225.
* Biotin <=> Biotinyl-5'-AMP. ATP + Biotin <=> Diphosphate + Biotinyl-5'-AMP (R01074, EC 6.3.4.15). Catalysed by BirA family transcriptional regulator, biotin operon repressor / biotin---[acetyl-CoA-carboxylase] ligase: ABB07_14310.
* Biotinyl-5'-AMP <=> Holo-[carboxylase]. Biotinyl-5'-AMP + Apo-[carboxylase] <=> AMP + Holo-[carboxylase] (R05145, EC 6.3.4.15). Catalysed by BirA family transcriptional regulator, biotin operon repressor / biotin---[acetyl-CoA-carboxylase] ligase: ABB07_14310.
* (S)-Allantoin <=> (R)(-)-Allantoin (R03925, EC 5.1.99.3). Catalysed by allantoin racemase: ABB07_28445.
* Urea <=> Urea-1-carboxylate. ATP + Urea + HCO3- <=> ADP + Orthophosphate + Urea-1-carboxylate (R00774, EC 6.3.4.6). Catalysed by urea/guanidine carboxylase: ABB07_05945.
* Urea-1-carboxylate <=> CO2. Urea-1-carboxylate + H2O <=> 2 CO2 + 2 Ammonia (R00005, EC 3.5.1.54). Catalysed by allophanate hydrolase: ABB07_05950.
* Urea <=> HCO3-. Urea + 2 H2O <=> HCO3- + 2 Ammonia (R13420, EC 3.5.1.5). Catalysed by urease subunit alpha: ABB07_11440, ureC (ABB07_32660); urease subunit beta: ABB07_32655; urease subunit gamma: ureA (ABB07_32650); urease subunit gamma/beta: ABB07_11445.
* HCO3- <=> CO2. HCO3- + H+ <=> CO2 + H2O (R10092, EC 4.2.1.1). Catalysed by carbonic anhydrase: ABB07_08170, ABB07_17380, ABB07_27890, ABB07_38400.
* ADP-glucose <=> alpha-Maltose 1-phosphate. ADP-glucose + D-Glucose 1-phosphate <=> ADP + alpha-Maltose 1-phosphate (R11530, EC 2.4.1.342). Catalysed by alpha-maltose-1-phosphate synthase: ABB07_04045.
* alpha-Maltose 1-phosphate <=> Amylose. alpha-Maltose 1-phosphate + Amylose(n) <=> Orthophosphate + Amylose(n+2) (R09994, EC 2.4.99.16). Catalysed by starch synthase (maltosyl-transferring): ABB07_11950, ABB07_35175.
* Starch <=> Dextrin. Starch <=> Dextrin + Maltose (R02112, EC 3.2.1.1). Catalysed by alpha-amylase: ABB07_27185; maltose alpha-D-glucosyltransferase / alpha-amylase: ABB07_11955, ABB07_35170.
* Maltodextrin <=> Maltose. Maltodextrin + H2O <=> Maltose (R11262, EC 3.2.1.1). Catalysed by alpha-amylase: ABB07_27185; maltose alpha-D-glucosyltransferase / alpha-amylase: ABB07_11955, ABB07_35170.
* Maltose <=> D-Glucose. Maltose + H2O <=> 2 D-Glucose (R00028, EC 3.2.1.20). Catalysed by alpha-glucosidase: ABB07_05285, ABB07_12840, ABB07_18505, ABB07_27180, ABB07_28785, ABB07_31870.
* Maltose <=> alpha,alpha-Trehalose (R01557, EC 5.4.99.16). Catalysed by maltose alpha-D-glucosyltransferase / alpha-amylase: ABB07_11955, ABB07_35170.
* Maltose <=> D-Glucose. Amylose + n D-Glucose <=> n Maltose (R05196, EC 2.4.1.25). Catalysed by 4-alpha-glucanotransferase: ABB07_24835.
* Maltose <=> alpha-Maltose 1-phosphate. ATP + Maltose <=> ADP + alpha-Maltose 1-phosphate (R09945, EC 2.7.1.175). Catalysed by maltokinase: ABB07_11960, ABB07_35165.
* 4a-Hydroxytetrahydrobiopterin <=> Dihydrobiopterin. 4a-Hydroxytetrahydrobiopterin <=> Dihydrobiopterin + H2O (R04734, EC 4.2.1.96). Catalysed by 4a-hydroxytetrahydrobiopterin dehydratase: ABB07_06125.
* Naringenin <=> Naringenin 7-O-beta-D-glucoside. Naringenin 7-O-beta-D-glucoside + H2O <=> Naringenin + beta-D-Glucose (R13081, EC 3.2.1.21). Catalysed by beta-glucosidase: ABB07_10565, ABB07_11400, ABB07_26340; beta-glucosidase: ABB07_05535, ABB07_23940, ABB07_25615.
* Tyramine <=> 4-Hydroxyphenylacetaldehyde. Tyramine + H2O + Oxygen <=> 4-Hydroxyphenylacetaldehyde + Ammonia + Hydrogen peroxide (R02382, EC 1.4.3.21, 1.4.3.4). Catalysed by monoamine oxidase: ABB07_37305; primary-amine oxidase: ABB07_07940.
* L-2,4-Diaminobutanoate <=> 1,3-Diaminopropane. L-2,4-Diaminobutanoate <=> 1,3-Diaminopropane + CO2 (R07650, EC 4.1.1.86). Catalysed by L-2,4-diaminobutyrate decarboxylase: ABB07_28295.
* 1,3-Diaminopropane <=> 3-Aminopropanal. 1,3-Diaminopropane + Oxygen + H2O <=> 3-Aminopropanal + Ammonia + Hydrogen peroxide (R03139, EC 1.4.3.21). Catalysed by primary-amine oxidase: ABB07_07940.
* Ectoine <=> 5-Hydroxyectoine. Ectoine + 2-Oxoglutarate + Oxygen <=> 5-Hydroxyectoine + Succinate + CO2 (R08050, EC 1.14.11.55). Catalysed by ectoine hydroxylase: ABB07_29155.
* (S)-4-Hydroxymandelonitrile <=> Dhurrin. Dhurrin + H2O <=> (S)-4-Hydroxymandelonitrile + beta-D-Glucose (R10035, EC 3.2.1.21). Catalysed by beta-glucosidase: ABB07_10565, ABB07_11400, ABB07_26340; beta-glucosidase: ABB07_05535, ABB07_23940, ABB07_25615.
* N-Acylsphingosine <=> Glucosylceramide. Glucosylceramide + H2O <=> D-Glucose + N-Acylsphingosine (R01498, EC 3.2.1.45). Catalysed by glucosylceramidase: ABB07_11405.
* Galactosylceramide <=> GM4. Galactosylceramide + N-Acetylneuraminate <=> GM4 + H2O (R04018, EC 3.2.1.18). Catalysed by sialidase-1: ABB07_06030, ABB07_25670.
* Reduced FMN <=> FMN. Reduced FMN + NADP+ <=> FMN + NADPH + H+ (R05706, EC 1.5.1.38). Catalysed by FMN reductase: ABB07_16625, ABB07_34735.
* Reduced FMN <=> Prenylated FMNH2. Dimethylallyl phosphate + Reduced FMN <=> Prenylated FMNH2 + Orthophosphate (R11225, EC 2.5.1.129). Catalysed by flavin prenyltransferase: ABB07_02025, ABB07_16300.
* Formaldehyde <=> Formate. Formaldehyde + NAD+ + H2O <=> Formate + NADH + H+ (R00604, EC 1.2.1.46). Catalysed by glutathione-independent formaldehyde dehydrogenase: ABB07_32235.
* S-(Hydroxymethyl)glutathione <=> S-Formylglutathione. S-(Hydroxymethyl)glutathione + NAD+ <=> S-Formylglutathione + NADH + H+ (R06983, EC 1.1.1.284). Catalysed by S-(hydroxymethyl)glutathione dehydrogenase / alcohol dehydrogenase: ABB07_26845, ABB07_30085.
* D-Galacturonate <=> D-Galactaro-1,5-lactone. D-Galacturonate + NAD+ <=> D-Galactaro-1,5-lactone + NADH + H+ (R10841, EC 1.1.1.203). Catalysed by uronate dehydrogenase: ABB07_29035.
* Dopamine <=> 3,4-Dihydroxyphenylacetaldehyde. Dopamine + H2O + Oxygen <=> 3,4-Dihydroxyphenylacetaldehyde + Ammonia + Hydrogen peroxide (R04300, EC 1.4.3.21, 1.4.3.4). Catalysed by monoamine oxidase: ABB07_37305; primary-amine oxidase: ABB07_07940.
* 3-Methoxytyramine <=> 3-Methoxy-4-hydroxyphenylacetaldehyde. 3-Methoxytyramine + H2O + Oxygen <=> 3-Methoxy-4-hydroxyphenylacetaldehyde + Hydrogen peroxide + Ammonia (R04890, EC 1.4.3.4). Catalysed by monoamine oxidase: ABB07_37305.
* 5-Oxoproline <=> L-Glutamate. ATP + 5-Oxoproline + 2 H2O <=> ADP + Orthophosphate + L-Glutamate (R00251, EC 3.5.2.9). Catalysed by 5-oxoprolinase (ATP-hydrolysing): ABB07_36870; 5-oxoprolinase (ATP-hydrolysing) subunit A: ABB07_36195.
* Propanoate <=> Propanoyl-CoA. ATP + Propanoate + CoA <=> ADP + Orthophosphate + Propanoyl-CoA (R00920, EC 6.2.1.13). Catalysed by acetate---CoA ligase (ADP-forming): ABB07_21430.
* Propanoate <=> Propanoyl-CoA. ATP + Propanoate + CoA <=> AMP + Diphosphate + Propanoyl-CoA (R00925, EC 6.2.1.1). Catalysed by acetyl-CoA synthetase: ABB07_07515, ABB07_17385.
* Propanoate <=> Propanoyl phosphate. ATP + Propanoate <=> ADP + Propanoyl phosphate (R01353, EC 2.7.2.1). Catalysed by acetate kinase: ABB07_12045.
* D-Tagatose 6-phosphate <=> D-Tagatose 1,6-bisphosphate. D-Tagatose 6-phosphate + ATP <=> D-Tagatose 1,6-bisphosphate + ADP (R03236, EC 2.7.1.11). Catalysed by ATP-dependent phosphofructokinase / diphosphate-dependent phosphofructokinase: ABB07_12035, ABB07_27755, ABB07_32725.
* myo-Inositol 4-phosphate <=> myo-Inositol. myo-Inositol 4-phosphate + H2O <=> myo-Inositol + Orthophosphate (R01186, EC 3.1.3.25). Catalysed by myo-inositol-1(or 4)-monophosphatase: ABB07_02255, ABB07_03485, ABB07_09455.
* Glycerone <=> Glycerone phosphate. Phosphoenolpyruvate + Glycerone <=> Pyruvate + Glycerone phosphate (R01012, EC 2.7.1.121). Catalysed by phosphoenolpyruvate---glycerone phosphotransferase subunit DhaK: ABB07_34370; phosphoenolpyruvate---glycerone phosphotransferase subunit DhaL: ABB07_34365; phosphoenolpyruvate---glycerone phosphotransferase subunit DhaM: ABB07_34360.
* Agmatine <=> N-Carbamoylputrescine. Agmatine + H2O <=> N-Carbamoylputrescine + Ammonia (R01416, EC 3.5.3.12). Catalysed by agmatine deiminase: ABB07_11435.
* 4-Aminobutyraldehyde <=> 4-Aminobutanoate. 4-Aminobutyraldehyde + NADP+ + H2O <=> 4-Aminobutanoate + NADPH + H+ (R01986, EC 1.2.1.3). Catalysed by aldehyde dehydrogenase (NAD+): ABB07_14390, ABB07_17185, ABB07_26725, ABB07_30080, ABB07_34795, ABB07_37995.
* 4-Aminobutyraldehyde <=> 4-Aminobutanoate. 4-Aminobutyraldehyde + NAD+ + H2O <=> 4-Aminobutanoate + NADH + H+ (R02549, EC 1.2.1.3). Catalysed by aldehyde dehydrogenase (NAD+): ABB07_14390, ABB07_17185, ABB07_26725, ABB07_30080, ABB07_34795, ABB07_37995.
* N-Methylputrescine <=> 1-Methylpyrrolinium. N-Methylputrescine + Oxygen + H+ <=> 1-Methylpyrrolinium + Hydrogen peroxide + Ammonia (R04027, EC 1.4.3.21). Catalysed by primary-amine oxidase: ABB07_07940.
* L-Noradrenaline <=> 3,4-Dihydroxymandelaldehyde. L-Noradrenaline + H2O + Oxygen <=> 3,4-Dihydroxymandelaldehyde + Ammonia + Hydrogen peroxide (R02532, EC 1.4.3.4). Catalysed by monoamine oxidase: ABB07_37305.
* 3,4-Dihydroxymandelaldehyde <=> L-Adrenaline. L-Adrenaline + H2O + Oxygen <=> 3,4-Dihydroxymandelaldehyde + Methylamine + Hydrogen peroxide (R02919, EC 1.4.3.4). Catalysed by monoamine oxidase: ABB07_37305.
* L-Metanephrine <=> 3-Methoxy-4-hydroxyphenylglycolaldehyde. L-Metanephrine + H2O + Oxygen <=> 3-Methoxy-4-hydroxyphenylglycolaldehyde + Hydrogen peroxide + Methylamine (R04894, EC 1.4.3.4). Catalysed by monoamine oxidase: ABB07_37305.
* 3,4-Dihydroxymandelaldehyde <=> 3,4-Dihydroxyphenylethyleneglycol. 3,4-Dihydroxyphenylethyleneglycol + NAD+ <=> 3,4-Dihydroxymandelaldehyde + NADH + H+ (R04880, EC 1.1.1.1). Catalysed by S-(hydroxymethyl)glutathione dehydrogenase / alcohol dehydrogenase: ABB07_26845, ABB07_30085; alcohol dehydrogenase, propanol-preferring: ABB07_24405, ABB07_34915.
* L-Normetanephrine <=> 3-Methoxy-4-hydroxyphenylglycolaldehyde. L-Normetanephrine + H2O + Oxygen <=> 3-Methoxy-4-hydroxyphenylglycolaldehyde + Ammonia + Hydrogen peroxide (R04893, EC 1.4.3.4). Catalysed by monoamine oxidase: ABB07_37305.
* Creatinine <=> N-Methylhydantoin. Creatinine + H2O <=> N-Methylhydantoin + Ammonia (R02922, EC 3.5.4.21). Catalysed by cytosine/creatinine deaminase: ABB07_15830; cytosine/creatinine deaminase: ABB07_16360.
* L-Glutamate 5-semialdehyde <=> L-Glutamate. L-Glutamate 5-semialdehyde + NAD+ + H2O <=> L-Glutamate + NADH + H+ (R00245, EC 1.2.1.88). Catalysed by 1-pyrroline-5-carboxylate dehydrogenase: ABB07_11490.
* Arabinan <=> L-Arabinose. Arabinan + H2O <=> Arabinan + L-Arabinose (R01762, EC 3.2.1.55). Catalysed by alpha-L-arabinofuranosidase: ABB07_26220; non-reducing end alpha-L-arabinofuranosidase: ABB07_02050, ABB07_26820.
* Lactose <=> alpha-D-Glucose + D-Galactose. Lactose + H2O <=> alpha-D-Glucose + D-Galactose (R01678, EC 3.2.1.23). Catalysed by beta-galactosidase: ABB07_03065, ABB07_07725.
* Raffinose <=> Sucrose. Raffinose + H2O <=> D-Galactose + Sucrose (R01103, EC 3.2.1.22). Catalysed by alpha-galactosidase: ABB07_04885, ABB07_33435.
* Raffinose <=> Melibiose. Raffinose + H2O <=> Melibiose + D-Fructose (R02410, EC 3.2.1.26). Catalysed by beta-fructofuranosidase: ABB07_35380.
* Melibiose <=> D-Glucose. Melibiose + H2O <=> D-Galactose + D-Glucose (R01101, EC 3.2.1.22). Catalysed by alpha-galactosidase: ABB07_04885, ABB07_33435.
* Stachyose <=> D-Gal alpha 1->6D-Gal alpha 1->6D-Glucose. Stachyose + H2O <=> D-Gal alpha 1->6D-Gal alpha 1->6D-Glucose + D-Fructose (R03635, EC 3.2.1.26). Catalysed by beta-fructofuranosidase: ABB07_35380.
* D-Gal alpha 1->6D-Gal alpha 1->6D-Glucose <=> D-Galactose. D-Gal alpha 1->6D-Gal alpha 1->6D-Glucose + H2O <=> D-Galactose + Melibiose (R05549, EC 3.2.1.22). Catalysed by alpha-galactosidase: ABB07_04885, ABB07_33435.
* Raffinose <=> Stachyose. Stachyose + H2O <=> Raffinose + D-Galactose (R03634, EC 3.2.1.22). Catalysed by alpha-galactosidase: ABB07_04885, ABB07_33435.
* sn-Glycerol 3-phosphate <=> Glycerol. sn-Glycerol 3-phosphate + H2O <=> Glycerol + Orthophosphate (R00841, EC 3.1.3.21). Catalysed by glycerol-1-phosphatase: ABB07_29605.
* sn-Glycerol 3-phosphate <=> Glycerone phosphate. sn-Glycerol 3-phosphate + NAD+ <=> Glycerone phosphate + NADH + H+ (R00842, EC 1.1.1.94). Catalysed by glycerol-3-phosphate dehydrogenase (NAD(P)+): ABB07_11225.
* sn-Glycerol 3-phosphate <=> Glycerone phosphate. sn-Glycerol 3-phosphate + NADP+ <=> Glycerone phosphate + NADPH + H+ (R00844, EC 1.1.1.94). Catalysed by glycerol-3-phosphate dehydrogenase (NAD(P)+): ABB07_11225.
* sn-Glycerol 3-phosphate <=> Glycerol. ATP + Glycerol <=> ADP + sn-Glycerol 3-phosphate (R00847, EC 2.7.1.30). Catalysed by glycerol kinase: glpK (ABB07_30355), glpK (ABB07_31835), glpK (ABB07_35260).
* sn-Glycerol 3-phosphate <=> Glycerone phosphate. sn-Glycerol 3-phosphate + FAD <=> Glycerone phosphate + FADH2 (R00848, EC 1.1.5.3). Catalysed by glycerol-3-phosphate dehydrogenase: ABB07_01655, ABB07_15085, ABB07_30350.
* Acylglycerone phosphate <=> O-Alkylglycerone phosphate. Acylglycerone phosphate + Long-chain alcohol <=> O-Alkylglycerone phosphate + Long-chain acid anion (R04311, EC 2.5.1.26). Catalysed by alkyldihydroxyacetonephosphate synthase: ABB07_01645.
* N-Acetyl-D-glucosamine 6-phosphate <=> D-Glucosamine 6-phosphate. N-Acetyl-D-glucosamine 6-phosphate + H2O <=> D-Glucosamine 6-phosphate + Acetate (R02059, EC 3.5.1.25). Catalysed by N-acetylglucosamine-6-phosphate deacetylase: ABB07_20830.
* N-Acetyl-D-glucosamine 6-phosphate <=> N-Acetylmuramic acid 6-phosphate. (R)-Lactate + N-Acetyl-D-glucosamine 6-phosphate <=> N-Acetylmuramic acid 6-phosphate + H2O (R08555, EC 4.2.1.126). Catalysed by N-acetylmuramic acid 6-phosphate etherase: ABB07_20935.
* cis-4-Hydroxy-D-proline <=> 1-Pyrroline-4-hydroxy-2-carboxylate. cis-4-Hydroxy-D-proline + Oxygen <=> 1-Pyrroline-4-hydroxy-2-carboxylate + Hydrogen peroxide (R04221, EC 1.4.3.3). Catalysed by D-amino-acid oxidase: ABB07_05055, ABB07_37290.
* 1-Aminocyclopropane-1-carboxylate <=> 2-Oxobutanoate. 1-Aminocyclopropane-1-carboxylate + H2O <=> 2-Oxobutanoate + Ammonia (R00997, EC 3.5.99.7). Catalysed by 1-aminocyclopropane-1-carboxylate deaminase: ABB07_28990.
* Lactosylceramide <=> Globotriaosylceramide. H2O + Globotriaosylceramide <=> D-Galactose + Lactosylceramide (R05961, EC 3.2.1.22). Catalysed by alpha-galactosidase: ABB07_04885, ABB07_33435.
* Globotriaosylceramide <=> Globoside. H2O + Globoside <=> N-Acetyl-D-galactosamine + Globotriaosylceramide (R05963, EC 3.2.1.52). Catalysed by hexosaminidase: ABB07_14610, ABB07_23195, ABB07_24120.
* GM3 <=> GM2. GM2 + H2O <=> GM3 + N-Acetyl-D-galactosamine (R06004, EC 3.2.1.52). Catalysed by hexosaminidase: ABB07_14610, ABB07_23195, ABB07_24120.
* CDP-diacylglycerol <=> Phosphatidylglycerophosphate. CDP-diacylglycerol + sn-Glycerol 3-phosphate <=> CMP + Phosphatidylglycerophosphate (R01801, EC 2.7.8.5). Catalysed by CDP-diacylglycerol---glycerol-3-phosphate 3-phosphatidyltransferase: ABB07_10140.
* CDP-diacylglycerol + Phosphatidylglycerol <=> Cardiolipin. Phosphatidylglycerol + CDP-diacylglycerol <=> Cardiolipin + CMP (R02030, EC 2.7.8.41). Catalysed by cardiolipin synthase (CMP-forming): ABB07_31905.
* D-Glucose 6-phosphate <=> D-Glucose. ATP + D-Glucose <=> ADP + D-Glucose 6-phosphate (R00299, EC 2.7.1.2). Catalysed by glucokinase: ABB07_07190, ABB07_20835, ABB07_27710, ABB07_33430.
* D-Glucose 6-phosphate <=> D-Fructose 6-phosphate (R00771, EC 5.3.1.9). Catalysed by glucose-6-phosphate isomerase: ABB07_05410, ABB07_28755.
* D-Glucose 6-phosphate <=> 1D-myo-Inositol 3-phosphate (R07324, EC 5.5.1.4). Catalysed by myo-inositol-1-phosphate synthase: ABB07_19170.
* D-Ornithine <=> 5-Amino-2-oxopentanoic acid. D-Ornithine + H2O + Oxygen <=> 5-Amino-2-oxopentanoic acid + Ammonia + Hydrogen peroxide (R02457, EC 1.4.3.3). Catalysed by D-amino-acid oxidase: ABB07_05055, ABB07_37290.
* D-Ornithine <=> D-Arginine. D-Arginine + H2O <=> D-Ornithine + Urea (R02458, EC 3.5.3.10). Catalysed by guanidinobutyrase / D-arginase: ABB07_24210, ABB07_38495.
* Lactosylceramide <=> Glucosylceramide. Lactosylceramide + H2O <=> Glucosylceramide + D-Galactose (R03355, EC 3.2.1.23). Catalysed by beta-galactosidase: ABB07_03065, ABB07_07725.
* Lactosylceramide sulfate <=> Gangliotriaosylceramide-II3 sulfate. Gangliotriaosylceramide-II3 sulfate + H2O <=> Lactosylceramide sulfate + N-Acetyl-D-galactosamine (R12963, EC 3.2.1.52). Catalysed by hexosaminidase: ABB07_14610, ABB07_23195, ABB07_24120.
* Glutathione <=> Cys-Gly. Glutathione + H2O <=> Cys-Gly + L-Glutamate (R00494, EC 3.4.19.13). Catalysed by gamma-glutamyltranspeptidase / glutathione hydrolase: ABB07_06575, ABB07_06740.
* Cys-Gly <=> Glycine + L-Cysteine. Cys-Gly + H2O <=> L-Cysteine + Glycine (R00899, EC 3.4.11.1, 3.4.11.2). Catalysed by leucyl aminopeptidase: ABB07_27455; aminopeptidase N: ABB07_24890, ABB07_24965, ABB07_28285.
* Glutathione <=> (5-L-Glutamyl)-L-amino acid. Glutathione + L-Amino acid <=> Cys-Gly + (5-L-Glutamyl)-L-amino acid (R01262, EC 2.3.2.2). Catalysed by gamma-glutamyltranspeptidase / glutathione hydrolase: ABB07_06575, ABB07_06740.
* R-S-Glutathione <=> R-S-Cysteinylglycine. R-S-Glutathione + H2O <=> R-S-Cysteinylglycine + L-Glutamate (R03916, EC 2.3.2.2). Catalysed by gamma-glutamyltranspeptidase / glutathione hydrolase: ABB07_06575, ABB07_06740.
* R-S-Cysteinylglycine <=> S-Substituted L-cysteine. R-S-Cysteinylglycine + H2O <=> S-Substituted L-cysteine + Glycine (R04951, EC 3.4.11.1, 3.4.11.2). Catalysed by leucyl aminopeptidase: ABB07_27455; aminopeptidase N: ABB07_24890, ABB07_24965, ABB07_28285.
* Glutathione disulfide <=> Glutathione. Hydrogen peroxide + 2 Glutathione <=> Glutathione disulfide + 2 H2O (R00274, EC 1.11.1.9). Catalysed by glutathione peroxidase: ABB07_21695.
* L-Fuculose 1-phosphate <=> Glycerone phosphate. L-Fuculose 1-phosphate <=> Glycerone phosphate + (S)-Lactaldehyde (R02262, EC 4.1.2.17). Catalysed by L-fuculose-phosphate aldolase: ABB07_29290.
* L-Fucose <=> L-Fucono-1,5-lactone. L-Fucose + NAD+ <=> L-Fucono-1,5-lactone + NADH + H+ (R08926, EC 1.1.1.122). Catalysed by D-threo-aldose 1-dehydrogenase: ABB07_03925.
* L-Fucono-1,5-lactone <=> L-Fuconate. L-Fucono-1,5-lactone + H2O <=> L-Fuconate (R10689, EC 3.1.1.120). Catalysed by L-fucono-1,5-lactonase: ABB07_03915.
* Nitroalkane <=> Nitrite. Ethylnitronate + Oxygen + Reduced FMN <=> Acetaldehyde + Nitrite + FMN + H2O (R00025, EC 1.13.12.16). Catalysed by nitronate monooxygenase: ABB07_25385.
* L-Asparagine <=> L-Aspartate. ATP + L-Aspartate + L-Glutamine + H2O <=> AMP + Diphosphate + L-Asparagine + L-Glutamate (R00578, EC 6.3.5.4). Catalysed by asparagine synthase (glutamine-hydrolysing): ABB07_06620, ABB07_17565, ABB07_34645.
* ITP <=> IMP. ITP + H2O <=> IMP + Diphosphate (R00720, EC 3.6.1.66). Catalysed by XTP/dITP diphosphohydrolase: ABB07_23525.
* ITP <=> IDP. ATP + IDP <=> ADP + ITP (R00722, EC 2.7.4.6). Catalysed by nucleoside-diphosphate kinase: ABB07_25125.
* Ethanol <=> Acetaldehyde. Ethanol + NADP+ <=> Acetaldehyde + NADPH + H+ (R00746, EC 1.1.1.2). Catalysed by alcohol dehydrogenase (NADP+): ABB07_14240.
* Ethanol <=> Acetaldehyde. Ethanol + NAD+ <=> Acetaldehyde + NADH + H+ (R00754, EC 1.1.1.1). Catalysed by S-(hydroxymethyl)glutathione dehydrogenase / alcohol dehydrogenase: ABB07_26845, ABB07_30085; alcohol dehydrogenase, propanol-preferring: ABB07_24405, ABB07_34915.
* Dolichyl phosphate D-mannose <=> GDP-mannose + Dolichyl phosphate. GDP-mannose + Dolichyl phosphate <=> GDP + Dolichyl phosphate D-mannose (R01009, EC 2.4.1.83). Catalysed by dolichol-phosphate mannosyltransferase: ABB07_14125, ABB07_21725, ABB07_31715.
* D-Ribose <=> D-Ribose 5-phosphate. ATP + D-Ribose <=> ADP + D-Ribose 5-phosphate (R01051, EC 2.7.1.15). Catalysed by ribokinase: ABB07_24350, ABB07_28205.
* 5-Methylcytosine <=> Thymine. 5-Methylcytosine + H2O <=> Thymine + Ammonia (R01411, EC 3.5.4.1). Catalysed by cytosine/creatinine deaminase: ABB07_15830; cytosine/creatinine deaminase: ABB07_16360.
* 1,4-beta-D-Xylan <=> D-Xylose. D-Xylose + 1,4-beta-D-Xylan <=> 1,4-beta-D-Xylan + H2O (R01433, EC 3.2.1.37). Catalysed by xylan 1,4-beta-xylosidase: ABB07_01170.
* D-Xylose <=> D-Xylulose (R01432, EC 5.3.1.5). Catalysed by xylose isomerase: ABB07_32895.
* D-Xylose <=> Xylitol. Xylitol + Oxygen <=> D-Xylose + Hydrogen peroxide (R07152, EC 1.1.3.41). Catalysed by alditol oxidase: ABB07_07695.
* Cob(I)alamin <=> Cobamide coenzyme. ATP + Cob(I)alamin <=> Triphosphate + Cobamide coenzyme (R01492, EC 2.5.1.17). Catalysed by cob(I)alamin adenosyltransferase: ABB07_12250; cob(I)alamin adenosyltransferase: ABB07_29250.
* Deoxycytidine <=> dCMP. dCMP + H2O <=> Deoxycytidine + Orthophosphate (R01664, EC 3.1.3.5). Catalysed by 5'-nucleotidase: ABB07_30565; 5'-nucleotidase: ABB07_23730.
* Pyridoxal <=> Pyridoxine. Pyridoxine + NADP+ <=> Pyridoxal + NADPH + H+ (R01708, EC 1.1.1.65). Catalysed by pyridoxine 4-dehydrogenase: ABB07_00670, ABB07_34800, ABB07_35360.
* Pyridoxal <=> Pyridoxamine. Pyridoxamine + H2O + Oxygen <=> Pyridoxal + Ammonia + Hydrogen peroxide (R01710, EC 1.4.3.5). Catalysed by pyridoxamine 5'-phosphate oxidase: ABB07_21250, ABB07_21460.
* Pyridoxal <=> Pyridoxine. Pyridoxine + Oxygen <=> Pyridoxal + Hydrogen peroxide (R01711, EC 1.4.3.5). Catalysed by pyridoxamine 5'-phosphate oxidase: ABB07_21250, ABB07_21460.
* (R)-S-Lactoylglutathione <=> (R)-Lactate. (R)-S-Lactoylglutathione + H2O <=> Glutathione + (R)-Lactate (R01736, EC 3.1.2.6). Catalysed by hydroxyacylglutathione hydrolase: ABB07_31250.
* Quinate <=> 3-Dehydroquinate. Quinate + NAD+ <=> 3-Dehydroquinate + NADH + H+ (R01872, EC 1.1.1.24). Catalysed by quinate/shikimate dehydrogenase (NAD+): ABB07_05435.
* D-Glucosamine <=> D-Glucosaminide. D-Glucosamine + D-Glucosaminide <=> D-Glucosaminide + H2O (R01966, EC 3.2.1.165). Catalysed by exo-1,4-beta-D-glucosaminidase: ABB07_34695.
* O-Acetyl-L-homoserine <=> L-Homocysteine. O-Acetyl-L-homoserine + Thiosulfate + Thioredoxin + H+ <=> L-Homocysteine + Sulfite + Thioredoxin disulfide + Acetate (R02026). Catalysed by cystathionine gamma-synthase: ABB07_14215, ABB07_39640.
